Pyruvate metabolism in Limosilactobacillus reuteri
Subsystem of Lreu_TMW1_656 (Lactobacillus_reuteri_MM41A_GEM), a genome-scale metabolic model of Limosilactobacillus reuteri. It holds 5 reactions and 21 genes.
The model file names no subsystems; reactions are grouped by the subsystem or pathway that their identifiers have in BiGG, VMH, KEGG or MetaCyc, so a group may be only a fragment of its pathway.

1. Acetate kinase (ACKr), EC 2.7.2.1, 2.7.2.15
   Acetate + ATP ⇌ Acetyl phosphate + ADP  (cytosol)
   Genes: LLMG_RS11480_missing or HQ33_RS01880 or b1849_missing or HQ33_RS01880 or b3115_missing or HQ33_RS01880 or lp_0210_missing or lp_0310_missing or HQ33_RS01880 or LAR_RS09190_missing

2. Phosphotransacetylase (PTAr), EC 2.3.1.8
   Acetyl-CoA + Phosphate ⇌ Acetyl phosphate + Coenzyme A  (cytosol)
   Genes: HQ33_RS01010 or b2458_missing

3. Alcohol dehydrogenase (ethanol) (ALCD2x), EC 1.1.1.1, 1.1.1.71
   Ethanol + Nicotinamide adenine dinucleotide ⇌ Acetaldehyde + H+ + Nicotinamide adenine dinucleotide - reduced  (cytosol)
   Genes: HQ33_RS06685 or HQ33_RS08245 or b1241_missing or HQ33_RS06185 or lp_2873_missing or HQ33_RS06685 or lp_3662_missing or HQ33_RS00830 or HQ33_RS06685 or LAR_RS01690_missing

4. Acetaldehyde dehydrogenase (acetylating) (ACALD), EC 1.2.1.10
   Acetaldehyde + Coenzyme A + Nicotinamide adenine dinucleotide ⇌ Acetyl-CoA + H+ + Nicotinamide adenine dinucleotide - reduced  (cytosol)
   Genes: HQ33_RS08245

5. D-lactate dehydrogenase (LDH_D), EC 1.1.1.28
   D-Lactate + Nicotinamide adenine dinucleotide ⇌ H+ + Nicotinamide adenine dinucleotide - reduced + Pyruvate  (cytosol)
   Genes: HQ33_RS07170 or HQ33_RS08325 or HQ33_RS02780 or HQ33_RS06840